AGORA2 Acinetobacter baumannii OIFC0162: Histidine metabolism
Organism: Acinetobacter baumannii OIFC0162
17 reactions and 21 genes.

reaction | equation | compartment | EC | gene rule | PMID
ATP phosphoribosyltransferase | ATP + 5-Phospho-alpha-D-ribose 1-diphosphate → Diphosphate + 1-(5-Phosphoribosyl)-ATP | cytosol | 2.4.2.17 | 903907.3.1443_1.peg or 903907.3.2937_2.peg | -
phosphoribosyl-ATP pyrophosphatase | Water + 1-(5-Phosphoribosyl)-ATP → proton + Diphosphate + 1-(5-Phosphoribosyl)-AMP | cytosol | 3.6.1.31 | 903907.3.1510_5_4.peg | -
phosphoribosyl-AMP cyclohydrolase | Water + 1-(5-Phosphoribosyl)-AMP → 1-(5-Phosphoribosyl)-5-[(5-phosphoribosylamino)methylideneamino]imidazole-4-carboxamide | cytosol | 3.5.4.19 | 903907.3.1510_5_4.peg | -
1-(5-phosphoribosyl)-5-[(5-phosphoribosylamino)methylideneamino)imidazole-4-carboxamide isomerase | 1-(5-Phosphoribosyl)-5-[(5-phosphoribosylamino)methylideneamino]imidazole-4-carboxamide ⇌ 5-[(5-phospho-1-deoxyribulos-1-ylamino)methylideneamino]-1-(5-phosphoribosyl)imidazole-4-carboxamide | cytosol | 5.3.1.16 | 903907.3.784_6.peg | -
Imidazole-glycerol-3-phosphate synthase | L-glutamine + 5-[(5-phospho-1-deoxyribulos-1-ylamino)methylideneamino]-1-(5-phosphoribosyl)imidazole-4-carboxamide → 5-Amino-1-(5-Phospho-D-ribosyl)imidazole-4-carboxamide + D-erythro-1-(Imidazol-4-yl)glycerol 3-phosphate + L-glutamate + proton | cytosol | 2.4.2.- | 903907.3.781_7.peg | -
imidazoleglycerol-phosphate dehydratase | D-erythro-1-(Imidazol-4-yl)glycerol 3-phosphate → Water + 3-(Imidazol-4-yl)-2-oxopropyl phosphate | cytosol | 4.2.1.19 | 903907.3.780_8.peg | -
Histidinol-phosphate aminotransferase (EC 2.6.1.9) | 2-Oxoglutarate + L-Histidinol phosphate ⇌ L-glutamate + 3-(Imidazol-4-yl)-2-oxopropyl phosphate | cytosol | 2.6.1.9 | 903907.3.1441_9.peg | -
histidinol-phosphatase | Water + L-Histidinol phosphate → L-Histidinol + hydrogenphosphate | cytosol | 3.1.3.15 | - | -
histidinol dehydrogenase | Water + L-Histidinol + 2 Nicotinamide adenine dinucleotide → 3 proton + L-histidine + 2 Nicotinamide adenine dinucleotide - reduced | cytosol | 1.1.1.23 | 903907.3.1442_15.peg | -
Histidase | L-histidine → Ammonium + Urocanate | cytosol | 4.3.1.3 | ACIN5162_RS09490 | -
Urocanase | Water + Urocanate → 4-Imidazolone-5-propanoate | cytosol | 4.2.1.49 | ACIN5162_RS09495 | -
Imidazolonepropionase | 4-Imidazolone-5-propanoate + Water → N-Formimidoyl-L-glutamate + proton | cytosol | 3.5.2.7 | ACIN5162_RS09480 | -
formimidoylglutamase | N-Formimidoyl-L-glutamate + Water + proton → Formamide + L-glutamate | cytosol | 3.5.3.8 | ACIN5162_RS09475 | -
L-histidinol:NAD+ oxidoreductase | L-Histidinol + Nicotinamide adenine dinucleotide ⇌ proton + L-Histidinal + Nicotinamide adenine dinucleotide - reduced | cytosol | - | ACIN5162_RS11990 | -
L-histidinal:NAD+ oxidoreductase | Water + L-Histidinal + Nicotinamide adenine dinucleotide → 2 proton + L-histidine + Nicotinamide adenine dinucleotide - reduced | cytosol | - | ACIN5162_RS11990 | -
Imidazole Acetaldeyde Dehydrogenase | Water + imidazole-4-acetaldehyde + Nicotinamide adenine dinucleotide → 2 proton + imidazol-4-ylacetate + Nicotinamide adenine dinucleotide - reduced | cytosol | 1.2.1.3 | ACIN5162_RS05640 or ACIN5162_RS15595 or ACIN5162_RS12915 or ACIN5162_RS14565 or ACIN5162_RS18950 or ACIN5162_RS05830 or ACIN5162_RS22675 | -
iad[c] amidohydrolase | Water + Indole-3-acetamide → indole-3-acetate + Ammonium | cytosol | 3.5.1.4 | ACIN5162_RS17875 | -